Lactobacillus lindneri DSM 20690 = JCM 11027 (Tjmoutinho/Lactobacillus): Thiamine metabolism
Organism: Fructilactobacillus lindneri DSM 20690 = JCM 11027
6 reactions and 6 genes.
The model file names no subsystems; reactions are grouped by the subsystem or pathway that their identifiers have in BiGG, VMH, KEGG or MetaCyc, so a group may be only a fragment of its pathway.

- ATP + Toxopyrimidine <=> ADP + H+ + 4-Amino-5-phosphomethyl-2-methylpyrimidine in the cytosol. ATP:4-amino-5-hydroxymethyl-2-methylpyrimidine 5-phosphotransferase (EC 2.7.1.49), encoded by 1122148_._6_._peg_._1041 or 1122148_._6_._peg_._1093.
- ATP + H+ + 4-Amino-5-phosphomethyl-2-methylpyrimidine <=> ADP + 4-Amino-2-methyl-5-diphosphomethylpyrimidine in the cytosol. ATP:4-amino-2-methyl-5-phosphomethylpyrimidine phosphotransferase (EC 2.7.4.7), encoded by 1122148_._6_._peg_._1041 or 1122148_._6_._peg_._1093.
- 4-Methyl-5--2-phosphoethyl-thiazole + 4-Amino-2-methyl-5-diphosphomethylpyrimidine <=> PPi + Thiamine phosphate in the cytosol. 2-methyl-4-amino-5-hydroxymethylpyrimidine-diphosphate:4-methyl-5-(2-phosphoethyl)-thiazole 2-methyl-4-aminopyridine-5-methenyltransferase (EC 2.5.1.3), encoded by 1122148_._6_._peg_._1092.
- ATP + H+ + Thiamine phosphate <=> ADP + TPP in the cytosol. ATP:thiamin-phosphate phosphotransferase (EC 2.7.4.16), encoded by 1122148_._6_._peg_._445.
- ATP + Thiamin <=> AMP + TPP + H+ in the cytosol. ATP:thiamine diphosphotransferase (EC 2.7.6.2), encoded by 1122148_._6_._peg_._467.
- ATP + 4-Methyl-5--2-hydroxyethyl-thiazole <=> ADP + H+ + 4-Methyl-5--2-phosphoethyl-thiazole in the cytosol. ATP:4-methyl-5-(2-hydroxyethyl)-thiazole 2-phosphotransferase (EC 2.7.1.50), encoded by 1122148_._6_._peg_._1091.

Genes: 1122148_._6_._peg_._1092, 1122148_._6_._peg_._1041, 1122148_._6_._peg_._1093, 1122148_._6_._peg_._467, 1122148_._6_._peg_._1091, 1122148_._6_._peg_._445